2702.465 (emmamglass/bacterialvaginosis_interactions): Phenylalanine, tyrosine and tryptophan biosynthesis
Organism: Gardnerella vaginalis
10 reactions and 7 genes.
The model file names no subsystems; reactions are grouped by the subsystem or pathway that their identifiers have in BiGG, VMH, KEGG or MetaCyc, so a group may be only a fragment of its pathway.
The model names genes by KEGG entries, such as daa:AKL17_1428. These are probably homologs, not this organism's own genes.

1. ANPRT (rxn38274_c), EC 2.4.2.18
   Anthranilate + PRPP → N-5-phosphoribosyl-anthranilate + PPi + H+  (cytosol)
   Genes: daa:AKL17_1428

2. N-(5-Phospho-beta-D-ribosyl)anthranilate ketol-isomerase (rxn02508_c), EC 5.3.1.24
   N-5-phosphoribosyl-anthranilate ⇌ 1-(2-carboxyphenylamino)-1-deoxyribulose 5-phosphate  (cytosol)

3. 1-(2-Carboxyphenylamino)-1-Deoxy-D-Ribulose-5-Phosphate Carboxy-Lyase(Cyclizing) (rxn02507_c), EC 4.1.1.48
   1-(2-carboxyphenylamino)-1-deoxyribulose 5-phosphate + H+ → Indoleglycerol phosphate + H2O + CO2  (cytosol)

4. Dahpsyn-Rxn.N (rxn38069_c), EC 2.5.1.54, 4.1.2.15
   H2O + Phosphoenolpyruvate + D-Erythrose4-phosphate → DAHP + Phosphate  (cytosol)
   Genes: gva:HMPREF0424_0218

5. 3-Dehydroquinate-Synthase-Rxn.D (rxn32559_c), EC 4.2.3.4
   DAHP → 5-Dehydroquinate + Phosphate  (cytosol)
   Genes: gva:HMPREF0424_0380

6. 3-DEHYDROQUINATE-DEHYDRATASE-RXN (rxn30580_c), EC 4.2.1.10
   5-Dehydroquinate ⇌ 3-Dehydroshikimate + H2O  (cytosol)
   Genes: gva:HMPREF0424_0381

7. ATP:shikimate 3-phosphotransferase (rxn38710_c), EC 2.7.1.71
   Shikimate + ATP ⇌ 3-phosphoshikimate + ADP + H+  (cytosol)
   Genes: gva:HMPREF0424_0380

8. 3-Phosphoshikimate 1-Carboxyvinyltransferase (rxn33166_c), EC 2.5.1.19
   Phosphoenolpyruvate + 3-phosphoshikimate → Phosphate + 5-O--1-Carboxyvinyl-3-phosphoshikimate  (cytosol)
   Genes: gva:HMPREF0424_0622

9. Chorismate Synthase (rxn32460_c), EC 4.2.3.5
   5-O--1-Carboxyvinyl-3-phosphoshikimate → Chorismate + Phosphate  (cytosol)
   Genes: gva:HMPREF0424_0379

10. Chorismate Mutase (rxn33299_c), EC 5.4.99.5
   Chorismate → Prephenate  (cytosol)
   Genes: gva:HMPREF0424_0113

Genes: gva:HMPREF0424_0379, daa:AKL17_1428, gva:HMPREF0424_0218, gva:HMPREF0424_0380, gva:HMPREF0424_0381, gva:HMPREF0424_0622, gva:HMPREF0424_0113